Cardiolipin Biosynthesis CL(20:2(11Z,14Z)/20:2(11Z,14Z)/16:1(9Z)/16:1(9Z)) (SMP0246639)

Organism: Homo sapiens
Category: Metabolite Pathway / Metabolic

Description:
Cardiolipin (CL) is an important component of the inner mitochondrial membrane where it constitutes about 20% of the total lipid composition. It is essential for the optimal function of numerous enzymes that are involved in mitochondrial energy metabolism (Wikipedia). Cardiolipin biosynthesis occurs mainly in the mitochondria, but there also exists an alternative synthesis route for CDP-diacylglycerol that takes place in the endoplasmic reticulum. This second route may supplement this pathway. All membrane-localized enzymes are coloured dark green in the image. First, dihydroxyacetone phosphate (or glycerone phosphate) from glycolysis is used by the cytosolic enzyme glycerol-3-phosphate dehydrogenase [NAD(+)] to synthesize sn-glycerol 3-phosphate. Second, the mitochondrial outer membrane enzyme glycerol-3-phosphate acyltransferase esterifies an acyl-group to the sn-1 position of sn-glycerol 3-phosphate to form 1-acyl-sn-glycerol 3-phosphate (lysophosphatidic acid or LPA). Third, the enzyme 1-acyl-sn-glycerol-3-phosphate acyltransferase converts LPA into phosphatidic acid (PA or 1,2-diacyl-sn-glycerol 3-phosphate) by esterifying an acyl-group to the sn-2 position of the glycerol backbone. PA is then transferred to the inner mitochondrial membrane to continue cardiolipin synthesis. Fourth, magnesium-dependent phosphatidate cytidylyltransferase catalyzes the conversion of PA into CDP-diacylglycerol. Fifth, CDP-diacylglycerol--glycerol-3-phosphate 3-phosphatidyltransferase synthesizes phosphatidylglycerophosphate (PGP). Sixth, phosphatidylglycerophosphatase and protein-tyrosine phosphatase dephosphorylates PGP to form phosphatidylglycerol (PG). Last, cardiolipin synthase catalyzes the synthesis of cardiolipin by transferring a phosphatidyl group from a second CDP-diacylglycerol to PG. It requires a divalent metal cation cofactor.

Proteins:
Glycerol-3-phosphate dehydrogenase [NAD(+)], cytoplasmic (GPD1, P21695); 1-Acyl-sn-glycerol-3-phosphate acyltransferase epsilon (AGPAT5, Q9NUQ2); Phosphatidate cytidylyltransferase 2 (CDS2, O95674); CDP-diacylglycerol--glycerol-3-phosphate 3-phosphatidyltransferase, mitochondrial (PGS1, Q32NB8); Phosphatidylglycerophosphatase and protein-tyrosine phosphatase 1 (PTPMT1, Q8WUK0); Cardiolipin synthase (CRLS1, Q9UJA2); Glycerol-3-phosphate acyltransferase

Genes in the diagram:
GPAM

Metabolites:
CDP-DG(16:1(9Z)/16:1(9Z)); Coenzyme A; Cytidine monophosphate; Cytidine triphosphate; Dihydroxyacetone phosphate; Eicosadienoyl-CoA; Glycerol 3-phosphate; Hydrogen Ion; LysoPA(20:2(11Z,14Z)/0:0); NAD; NADH; PA(20:2(11Z,14Z)/20:2(11Z,14Z)); PG(16:0/16:0); Phosphate; Pyrophosphate; Water

Reactions among these elements:
1. Dihydroxyacetone phosphate + NADH => Glycerol 3-phosphate + NAD; enzyme: Glycerol-3-phosphate dehydrogenase [NAD(+)], cytoplasmic (GPD1)
2. Eicosadienoyl-CoA + Glycerol 3-phosphate => Coenzyme A + LysoPA(20:2(11Z,14Z)/0:0); enzyme: Glycerol-3-phosphate acyltransferase (GPAM)
3. LysoPA(20:2(11Z,14Z)/0:0) + Eicosadienoyl-CoA => Coenzyme A + PA(20:2(11Z,14Z)/20:2(11Z,14Z)); enzyme: 1-Acyl-sn-glycerol-3-phosphate acyltransferase epsilon

References:
PMID 16678169, PMID 21173190, PMID 22409430, PMID 16460752, PMID 24549054, PMID 7772607, PMID 14702039, PMID 17974005